Purine catabolism in Staphylococcus aureus M1007
Subsystem of AGORA2 Staphylococcus aureus M1007, a genome-scale metabolic model of Staphylococcus aureus M1007, version 2.01. It holds 10 reactions and 10 genes.

reaction | equation | compartment | EC | gene rule | PMID
5AIZCDC: 5aizc decarboxylase | 5-amino-1-(5-phospho-D-ribosyl)imidazole-4-carboxylate + H+ → 5-amino-1-(5-phospho-D-ribosyl)imidazole + CO2 | cytosol | 4.1.1.21 | (U51_RS11630 and U51_RS11635) or U51_RS11635 or U51_RS11630 | -
ADNUC: adenosine hydrolase | Adenosine + H2O → Adenine + D-ribose | cytosol | 3.2.2.8 | U51_RS07450 | -
PUNP2: Purine-Nucleoside Phosphorylase (Deoxyadenosine) | 2-deoxyadenosine + phosphate ⇌ 2-Deoxy-D-ribose 1-phosphate + Adenine | cytosol | 2.4.2.1 | U51_RS18300 or U51_RS06920 | -
PUNP4: Purine-Nucleoside Phosphorylase (Deoxyguanosine) | Deoxyguanosine + phosphate ⇌ 2-Deoxy-D-ribose 1-phosphate + Guanine | cytosol | 2.4.2.1, 2.4.2.4 | U51_RS06920 or U51_RS18300 | -
PUNP6: Purine-Nucleoside Phosphorylase (Deoxyinosine) | Deoxyinosine + phosphate ⇌ 2-Deoxy-D-ribose 1-phosphate + Hypoxanthine | cytosol | 2.4.2.1, 2.4.2.4 | U51_RS06920 or U51_RS18300 | -
PUNP5: Purine-Nucleoside Phosphorylase (Inosine) | Inosine + phosphate ⇌ Hypoxanthine + alpha-D-Ribose 1-phosphate | cytosol | 2.4.2.1, 2.4.2.15 | U51_RS06920 or U51_RS18300 | -
PUNP3: Purine-Nucleoside Phosphorylase (Guanosine) | Guanosine + phosphate ⇌ Guanine + alpha-D-Ribose 1-phosphate | cytosol | 2.4.2.1, 2.4.2.15 | U51_RS18300 or U51_RS06920 | -
NTD11: 5-Nucleotidase (IMP) | H2O + IMP → Inosine + phosphate | cytosol | 3.1.3.5, 3.1.3.99 | U51_RS18635 or U51_RS06440 | -
XPPT: xanthine phosphoribosyltransferase | 5-Phospho-alpha-D-ribose 1-diphosphate + Xanthine → Diphosphate + Xanthosine 5-phosphate | cytosol | 2.4.2.22, 2.4.2.8 | 1158707.3.944.peg | -
XPPTr: Xanthine phosphoribosyltransferase, reversible | Diphosphate + Xanthosine 5-phosphate ⇌ 5-Phospho-alpha-D-ribose 1-diphosphate + Xanthine | cytosol | 2.4.2.22, 2.4.2.8 | U51_RS08960 or U51_RS08300 | -